A KEGG organism pathway
Organism: Francisella orientalis LADL 07-285A (Prokaryotes > Bacteria > other Gammaproteobacteria > Francisella)
Genes are placed on KEGG's reference pathway by orthology. The organism may not use every step.

[Reactions]
* Gangliotriaosylceramide-II3 sulfate => Lactosylceramide sulfate. Gangliotriaosylceramide-II3 sulfate + H2O <=> Lactosylceramide sulfate + N-Acetyl-D-galactosamine (R12963, EC 3.2.1.52). Catalysed by hexosaminidase: M973_06490.
* Globoside => alpha-D-Galactosyl-(1->4)-beta-D-galactosyl-(1->4)-beta-D-glucosyl-(1<->1)-ceramide. alpha-D-Galactosyl-(1->4)-beta-D-galactosyl-(1->4)-beta-D-glucosyl-(1<->1)-ceramide + N-Acetyl-D-galactosamine <=> Globoside + H2O (R04184, EC 3.2.1.52). Catalysed by hexosaminidase: M973_06490.
* N-Acetyl-D-galactosaminyl-(N-acetylneuraminyl)-D-galactosyl-D-glucosylceramide => GM3. N-Acetyl-D-galactosaminyl-(N-acetylneuraminyl)-D-galactosyl-D-glucosylceramide + H2O <=> GM3 + N-Acetyl-D-galactosamine (R04586, EC 3.2.1.52). Catalysed by hexosaminidase: M973_06490.
* GA2 => Lactosylceramide. GA2 + H2O <=> Lactosylceramide + N-Acetyl-D-galactosamine (R03492, EC 3.2.1.52). Catalysed by hexosaminidase: M973_06490.

Name of this pathway: Sphingolipid metabolism - Francisella orientalis LADL 07-285A
KEGG pathway fnl00600
Class: Metabolism > Lipid metabolism
